Path2Models BMID000000140282: Purine metabolism
Organism: Magnetococcus sp. (strain MC-1)
71 reactions and 59 genes.
The model assigns no subsystems; reactions are grouped by the KEGG pathway of their KEGG reaction, so a group may be only a fragment of its pathway. Arrows are two-way because the pipeline did not curate directions.

reaction | equation | compartment | EC | gene rule | PMID
MNXR4545_i: ATP:pyruvate 2-O-phosphotransferase | pyruvate + ATP <-> H(+) + ADP + phosphoenolpyruvate | intracellular | 2.7.1.40 | Mmc1_0728 or Mmc1_1432 or Mmc1_2992 | -
MNXR59149_i: GTP:pyruvate 2-O-phosphotransferase | H(+) + pyruvate + GTP <-> H(+) + GDP(2-) + phosphoenolpyruvate | intracellular | 2.7.1.40 | Mmc1_0728 or Mmc1_1432 or Mmc1_2992 | -
MNXR55888_i: 2'-Deoxyguanosine 5'-diphosphate:oxidized-thioredoxin 2'-oxidoreductase | thioredoxin + GDP(2-) <-> thioredoxin disulfide + H2O + dGDP | intracellular | 1.17.4.1 | Mmc1_3489 | -
MNXR55214_i: ATP:dGMP phosphotransferase | dGDP + ADP <-> ATP + dGMP(2-) | intracellular | 2.7.4.12, 2.7.4.8 | Mmc1_0251 | -
MNXR3881_i: 2'-Deoxyguanosine 5'-monophosphate phosphohydrolase | H2O + dGMP(2-) <-> 2'-deoxyguanosine + phosphate | intracellular | 3.1.3.2, 3.1.3.31, 3.1.3.5, 3.1.3.6, 3.6.1.11 | Mmc1_0373 | -
MNXR3905_i: dGTP triphosphohydrolase | H2O + dGTP(3-) <-> H(+) + triphosphate(4-) + 2'-deoxyguanosine | intracellular | 3.1.5.1 | Mmc1_3548 | -
MNXR1527_i: ATP:deoxyguanosine 5'-phosphotransferase | H(+) + dGMP(2-) + ADP <-> ATP + 2'-deoxyguanosine | intracellular | 2.7.1.113, 2.7.1.74 | Mmc1_0373 | -
MNXR3894_i: 2'-Deoxyguanosine 5'-triphosphate diphosphohydrolase | H2O + dGTP(3-) <-> H(+) + diphosphate(3-) + dGMP(2-) | intracellular | 3.5.4.25, 3.6.1.-, 3.6.1.19, 3.6.1.23, 3.6.1.55, 3.6.1.56 | Mmc1_3009 | -
MNXR55597_i: 5-phosphoribosylamine:diphosphate phospho-alpha-D-ribosyltransferase (glutamate-amidating) | H2O + L-glutamine zwitterion + 5-phosphoribosyl diphosphate <-> diphosphate(3-) + 5-phosphonato-D-ribosylaminium(1-) + L-glutamate | intracellular | 2.4.2.14 | Mmc1_0265 | -
MNXR32727_i: Xanthosine-5'-phosphate:L-glutamine amido-ligase (AMP-forming) | H2O + 5'-xanthylate(2-) + ATP + L-glutamine zwitterion <-> 2 H(+) + diphosphate(3-) + GMP(3-) + AMP + L-glutamate | intracellular | 6.3.4.1, 6.3.5.2 | Mmc1_3014 | -
MNXR55855_i: 5'-Phosphoribosylformylglycinamide:L-glutamine amido-ligase (ADP-forming) | H2O + ATP + L-glutamine zwitterion + N(2)-formyl-N(1)-(5-phospho-D-ribosyl)glycinamide(2-) <-> H(+) + 2-(Formamido)-N1-(5-prime-phosphoribosyl)acetamidine + ADP + L-glutamate + phosphate | intracellular | 6.3.5.3 | Mmc1_0498 | -
MNXR55853_i: 2-(Formamido)-N1-(5-phosphoribosyl)acetamidine cyclo-ligase (ADP-forming) | H(+) + ATP + 2-(Formamido)-N1-(5-prime-phosphoribosyl)acetamidine <-> H(+) + 5-amino-1-(5-phosphonato-D-ribosyl)imidazol-3-ium + ADP + phosphate | intracellular | 6.3.3.1 | Mmc1_2316 | -
MNXR2788_i: Xanthosine-5'-phosphate:ammonia ligase (AMP-forming) | 2 H(+) + diphosphate(3-) + GMP(3-) + AMP <-> NH4(+) + 5'-xanthylate(2-) + ATP | intracellular | 6.3.4.1, 6.3.5.2 | Mmc1_3014 | -
MNXR5297_i: Urea amidohydrolase | 2 H(+) + urea + H2O <-> CO(2) + 2 NH4(+) | intracellular | 3.5.1.5 | Mmc1_1025 or Mmc1_1026 or Mmc1_1027 | -
MNXR3100_i: IMP:NAD+ oxidoreductase | H(+) + NADH(2-) + 5'-xanthylate(2-) <-> IMP(2-) + H2O + NAD(+) | intracellular | 1.1.1.205 | Mmc1_3015 | -
MNXR54990_i: IMP:L-aspartate ligase (GDP-forming) | H(+) + IMP(2-) + L-aspartate(1-) + GTP <-> 2 H(+) + GDP(2-) + N(6)-(1,2-dicarboxylatoethyl)-AMP(4-) + phosphate | intracellular | 6.3.4.4 | Mmc1_1523 | -
MNXR514_i: N6-(1,2-dicarboxyethyl)AMP AMP-lyase (fumarate-forming) | AMP + fumarate(2-) <-> N(6)-(1,2-dicarboxylatoethyl)-AMP(4-) | intracellular | 4.3.2.2 | Mmc1_1065 | -
MNXR55568_i: ATP:GMP phosphotransferase | H(+) + GMP(3-) + ATP <-> GDP(2-) + ADP | intracellular | 2.7.4.8 | Mmc1_0251 | -
MNXR55843_i: guanosine-3',5'-bis(diphosphate) 3'-diphosphohydrolase | H(+) + guanosine 3',5'-bis(diphosphate) + H2O <-> diphosphate(3-) + GDP(2-) | intracellular | 3.1.7.2 | Mmc1_2468 | -
MNXR59154_i: polyribonucleotide:phosphate guanylyltransferase | A 3'-phosphopolynucleotide + phosphate <-> GDP(2-) + A 3'-phosphopolynucleotide | intracellular | 2.7.7.8 | Mmc1_3722 | -
MNXR59152_i: polyribonucleotide:phosphate adenylyltransferase | A 3'-phosphopolynucleotide + phosphate <-> A 3'-phosphopolynucleotide + ADP | intracellular | 2.7.7.8 | Mmc1_3722 | -
MNXR59150_i: ATP:polynucleotide adenylyltransferase | ATP + A 3'-phosphopolynucleotide <-> diphosphate(3-) + A 3'-phosphopolynucleotide | intracellular | 2.7.7.19, 2.7.7.48, 2.7.7.6 | Mmc1_0252 or Mmc1_0840 or Mmc1_0841 or Mmc1_0872 | -
MNXR59156_i: GTP:RNA guanylyltransferase (DNA-directed) | A 3'-phosphopolynucleotide + GTP <-> diphosphate(3-) + A 3'-phosphopolynucleotide | intracellular | 2.7.7.48, 2.7.7.6 | Mmc1_0252 or Mmc1_0840 or Mmc1_0841 or Mmc1_0872 | -
MNXR485_i: ATP diphosphate-lyase (cyclizing; 3',5'-cyclic-AMP-forming) | ATP <-> diphosphate(3-) + 3',5'-cyclic AMP(1-) | intracellular | 4.6.1.1 | Mmc1_0642 or Mmc1_1112 or Mmc1_1205 or Mmc1_1583 or Mmc1_1858 or Mmc1_2543 or Mmc1_3697 | -
MNXR14582_i: Deoxyadenosine 5'-triphosphate:DNA deoxynucleotidyltransferase (DNA-directed) | diphosphate(3-) + DNA <-> dATP + DNA | intracellular | 2.7.7.7 | Mmc1_0002 or Mmc1_0028 or Mmc1_1044 or Mmc1_1738 or Mmc1_1869 or Mmc1_2675 or Mmc1_3229 or Mmc1_3261 or Mmc1_3379 | -
MNXR55765_i: ATP:dADP phosphotransferase | ATP + dADP <-> dATP + ADP | intracellular | 2.7.4.6 | Mmc1_2992 or Mmc1_0728 or Mmc1_1432 | -
MNXR59224_i: dATP:pyruvate 2-O-phosphotransferase | pyruvate + dATP <-> H(+) + dADP + phosphoenolpyruvate | intracellular | 2.7.1.40 | Mmc1_0728 or Mmc1_1432 or Mmc1_2992 | -
MNXR55886_i: 2'-Deoxyadenosine 5'-diphosphate:oxidized-thioredoxin 2'-oxidoreductase | thioredoxin + ADP <-> thioredoxin disulfide + H2O + dADP | intracellular | 1.17.4.1 | Mmc1_3489 | -
MNXR55198_i: ATP:dAMP phosphotransferase | dADP + ADP <-> ATP + dAMP | intracellular | 2.7.4.11, 2.7.4.3 | Mmc1_1753 | -
MNXR3879_i: 2'-Deoxyadenosine 5'-monophosphate phosphohydrolase | H2O + dAMP <-> 2'-deoxyadenosine + phosphate | intracellular | 3.1.3.5 | Mmc1_0373 | -
MNXR1405_i: ATP:deoxyadenosine 5'-phosphotransferase | H(+) + dAMP + ADP <-> ATP + 2'-deoxyadenosine | intracellular | 2.7.1.74, 2.7.1.76 | Mmc1_0373 | -
MNXR59293_i: dGTP:pyruvate 2-O-phosphotransferase | pyruvate + dGTP(3-) <-> H(+) + dGDP + phosphoenolpyruvate | intracellular | 2.7.1.40 | Mmc1_0728 or Mmc1_1432 or Mmc1_2992 | -
MNXR55762_i: ATP:dGDP phosphotransferase | H(+) + ATP + dGDP <-> dGTP(3-) + ADP | intracellular | 2.7.4.6 | Mmc1_2992 or Mmc1_0728 or Mmc1_1432 | -
MNXR14583_i: Deoxyguanosine 5'-triphosphate:DNA deoxynucleotidyltransferase (DNA-directed) | diphosphate(3-) + DNA <-> dGTP(3-) + DNA | intracellular | 2.7.7.7 | Mmc1_0002 or Mmc1_0028 or Mmc1_1044 or Mmc1_1738 or Mmc1_1869 or Mmc1_2675 or Mmc1_3229 or Mmc1_3261 or Mmc1_3379 | -
MNXR55640_i: IMP:diphosphate phospho-D-ribosyltransferase | hypoxanthine + 5-phosphoribosyl diphosphate <-> diphosphate(3-) + IMP(2-) | intracellular | 2.4.2.8 | Mmc1_0665 or Mmc1_3192 | -
MNXR3873_i: Inosine 5'-monophosphate phosphohydrolase | inosine + phosphate <-> IMP(2-) + H2O | intracellular | 3.1.3.1, 3.1.3.31, 3.1.3.5 | Mmc1_0373 | -
MNXR3904_i: Inosine 5'-triphosphate pyrophosphohydrolase | H2O + ITP(3-) <-> H(+) + diphosphate(3-) + IMP(2-) | intracellular | 3.6.1.-, 3.6.1.19, 3.6.1.8 | Mmc1_3102 or Mmc1_3009 | -
MNXR3099_i: IMP 1,2-hydrolase (decyclizing) | IMP(2-) + H2O <-> 5-formamido-1-(5-phospho-D-ribosyl)imidazole-4-carboxamide(2-) | intracellular | 2.1.2.3, 3.5.4.10 | Mmc1_3468 | -
MNXR588_i: 10-Formyltetrahydrofolate:5'-phosphoribosyl-5-amino-4-imidazolecarboxamide formyltransferase | 10-formyltetrahydrofolate(2-) + 5-amino-1-(5-phospho-D-ribosyl)imidazole-4-carboxamide(2-) <-> 5-formamido-1-(5-phospho-D-ribosyl)imidazole-4-carboxamide(2-) + (6S)-5,6,7,8-tetrahydrofolate | intracellular | 2.1.2.3 | Mmc1_3468 or Mmc1_2317 | -
MNXR589_i: 5-formaminoimidazole-4-carboxamide-1-beta-D-ribofuranosyl 5'-monophosphate synthetase | ATP + 5-amino-1-(5-phospho-D-ribosyl)imidazole-4-carboxamide(2-) + formate <-> 5-formamido-1-(5-phospho-D-ribosyl)imidazole-4-carboxamide(2-) + ADP + phosphate | intracellular | 6.3.4.- | Mmc1_3468 | -
MNXR2551_i: 10-Formyltetrahydrofolate:5'-phosphoribosylglycinamide formyltransferase | H(+) + N(2)-formyl-N(1)-(5-phospho-D-ribosyl)glycinamide(2-) + (6S)-5,6,7,8-tetrahydrofolate <-> 10-formyltetrahydrofolate(2-) + N(1)-(5-phospho-D-ribosyl)glycinamide(1-) | intracellular | 2.1.2.2 | Mmc1_2317 or Mmc1_3468 | -
MNXR4421_i: 5-Phospho-D-ribosylamine:glycine ligase (ADP-forming) | H(+) + N(1)-(5-phospho-D-ribosyl)glycinamide(1-) + ADP + phosphate <-> glycine + ATP + 5-phosphonato-D-ribosylaminium(1-) | intracellular | 6.3.4.13 | Mmc1_3465 | -
MNXR56494_i: 5'-Inosinate phosphoribohydrolase | hypoxanthine + D-ribose 5-phosphate <-> IMP(2-) + H2O | intracellular | 3.2.2.12 | Mmc1_0665 or Mmc1_3192 | -
MNXR56050_i: XMP:pyrophosphate phosphoribosyltransferase | 9H-xanthine + 5-phosphoribosyl diphosphate <-> diphosphate(3-) + 5'-xanthylate(2-) | intracellular | 2.4.2.22, 2.4.2.8 | Mmc1_0665 or Mmc1_3192 | -
MNXR55611_i: GMP:diphosphate 5-phospho-alpha-D-ribosyltransferase | guanine + 5-phosphoribosyl diphosphate <-> diphosphate(3-) + GMP(3-) | intracellular | 2.4.2.22, 2.4.2.7, 2.4.2.8 | Mmc1_0665 or Mmc1_3192 | -
MNXR3882_i: Guanosine 5'-monophosphate phosphohydrolase | guanosine + phosphate <-> GMP(3-) + H2O | intracellular | 3.1.3.1, 3.1.3.2, 3.1.3.25, 3.1.3.31, 3.1.3.5, 3.1.3.6, 3.6.1.11 | Mmc1_0373 | -
MNXR3897_i: GTP diphosphohydrolase (diphosphate-forming) | H2O + GTP <-> H(+) + diphosphate(3-) + GMP(3-) | intracellular | 3.5.4.25, 3.6.1.19, 3.6.1.55, 3.6.1.8, 3.6.1.9 | Mmc1_3102 or Mmc1_3009 | -
MNXR4764_i: ATP:sulfate adenylyltransferase | H(+) + ATP + sulfate <-> diphosphate(3-) + adenosine 5'-phosphosulfate | intracellular | 2.7.7.4 | Mmc1_1017 or Mmc1_1018 | -
MNXR513_i: ATP:adenylylsulfate 3'-phosphotransferase | H(+) + 3'-phosphoadenosine-5'-phosphosulfate + ADP <-> adenosine 5'-phosphosulfate + ATP | intracellular | 2.7.1.25 | Mmc1_1018 | -
MNXR3896_i: XTP pyrophosphohydrolase | H(+) + diphosphate(3-) + 5'-xanthylate(2-) <-> XTP(3-) + H2O | intracellular | 3.6.1.-, 3.6.1.19 | Mmc1_3009 | -
MNXR3901_i: ATP diphosphohydrolase (diphosphate-forming) | H2O + ATP <-> H(+) + diphosphate(3-) + AMP | intracellular | 3.6.1.8, 6.5.1.1, 6.5.1.3 | Mmc1_3102 | -
MNXR55792_i: 2'-Deoxyinosine-5'-triphosphate pyrophosphohydrolase | dITP + H2O <-> H(+) + diphosphate(3-) + dIMP | intracellular | 3.6.1.-, 3.6.1.19 | Mmc1_3009 | -
MNXR2843_i: GTP diphosphate-lyase (cyclizing; 3',5'-cyclic-GMP-forming) | diphosphate(3-) + 3',5'-cyclic GMP(1-) <-> GTP | intracellular | 4.6.1.1, 4.6.1.2 | Mmc1_0642 or Mmc1_1112 or Mmc1_1205 or Mmc1_1583 or Mmc1_1858 or Mmc1_2543 or Mmc1_3697 | -
MNXR3872_i: Xanthosine 5'-phosphate phosphohydrolase | H2O + 5'-xanthylate(2-) <-> xanthosine + phosphate | intracellular | 3.1.3.5 | Mmc1_0373 | -
MNXR55757_i: ATP:GDP phosphotransferase | H(+) + GTP + ADP <-> ATP + GDP(2-) | intracellular | 2.7.4.6, 2.7.4.8 | Mmc1_2992 or Mmc1_0728 or Mmc1_1432 | -
MNXR55861_i: ATP:D-ribose-5-phosphate diphosphotransferase | H(+) + AMP + 5-phosphoribosyl diphosphate <-> ATP + D-ribose 5-phosphate | intracellular | 2.7.6.1 | Mmc1_0820 | -
MNXR55844_i: D-Ribose 1,5-phosphomutase | alpha-D-ribose 1-phosphate(2-) <-> D-ribose 5-phosphate | intracellular | 5.4.2.2, 5.4.2.7 | Mmc1_2446 or Mmc1_0332 or Mmc1_3433 | -
MNXR54983_i: ADP-ribose ribophosphohydrolase | H2O + ADP-D-ribose <-> 2 H(+) + AMP + D-ribose 5-phosphate | intracellular | 3.6.1.-, 3.6.1.13, 3.6.1.21, 3.6.1.53 | Mmc1_0105 | -
MNXR515_i: 1-(5'-Phosphoribosyl)-5-amino-4-(N-succinocarboxamide)-imidazole AMP-lyase | (2S)-2-[5-amino-1-(5-O-phosphonato-beta-D-ribosyl)imidazole-4-carboxamido]succinate <-> 5-amino-1-(5-phospho-D-ribosyl)imidazole-4-carboxamide(2-) + fumarate(2-) | intracellular | 4.3.2.2 | Mmc1_1065 | -
MNXR4425_i: 1-(5-Phosphoribosyl)-5-amino-4-carboxyimidazole:L-aspartate ligase (ADP-forming) | H(+) + (2S)-2-[5-amino-1-(5-O-phosphonato-beta-D-ribosyl)imidazole-4-carboxamido]succinate + ADP + phosphate <-> ATP + L-aspartate(1-) + 5-amino-1-(5-phosphonato-D-ribosyl)imidazole-4-carboxylate | intracellular | 6.3.2.6 | Mmc1_0497 | -
MNXR591_i: 5-carboxyamino-1-(5-phospho-D-ribosyl)imidazole carboxymutase | 5-amino-1-(5-phosphonato-D-ribosyl)imidazole-4-carboxylate <-> 5-carboxylatoamino-1-(5-O-phosphonato-D-ribosyl)imidazole(3-) | intracellular | 5.4.99.18 | Mmc1_3464 | -
MNXR883_i: ATP:ADP phosphatransferase | ATP + ADP <-> ATP + ADP | intracellular | 2.4.2.12, 2.7.4.6, 3.6.4.10 | Mmc1_2992 or Mmc1_0728 or Mmc1_1432 | -
MNXR479_i: ATP:AMP phosphotransferase | AMP + ATP <-> 2 ADP | intracellular | 2.7.4.3 | Mmc1_1753 | -
MNXR55766_i: ATP:IDP phosphotransferase | H(+) + ATP + IDP <-> ITP(3-) + ADP | intracellular | 2.7.4.6 | Mmc1_2992 | -
MNXR55609_i: guanosine 3'-diphosphate 5'-triphosphate 5'-phosphohydrolase | 2 H(+) + guanosine 3',5'-bis(diphosphate) + phosphate <-> H(+) + guanosine 3'-diphosphate 5'-triphosphate + H2O | intracellular | 3.6.1.11, 3.6.1.40 | Mmc1_0350 | -
MNXR55610_i: ATP:GTP 3'-diphosphotransferase | H(+) + AMP + guanosine 3'-diphosphate 5'-triphosphate <-> ATP + GTP | intracellular | 2.7.6.5 | Mmc1_0253 | -
MNXR734_i: P1,P4-bis(5'-adenosyl)-tetraphosphate nucleotidebisphosphohydrolase | 2 H(+) + 2 ADP <-> P(1),P(4)-bis(5'-adenosyl) tetraphosphate(4-) + H2O | intracellular | 3.6.1.41 | Mmc1_0643 | -
MNXR892_i: ATP phosphohydrolase | H2O + ATP <-> H(+) + ADP + phosphate | intracellular | 3.6.3.6 | Mmc1_3102 | -
MNXR55758_i: ATP:dIDP phosphotransferase | dIDP + ATP <-> dITP + ADP | intracellular | 2.7.4.6 | Mmc1_2992 | -
MNXR486_i: ATP:adenosine 5'-phosphotransferase | H(+) + AMP + ADP <-> adenosine + ATP | intracellular | 2.7.1.20, 2.7.1.74 | Mmc1_0373 | -
MNXR3880_i: Adenosine 5'-monophosphate phosphohydrolase | adenosine + phosphate <-> AMP + H2O | intracellular | 3.1.3.1, 3.1.3.2, 3.1.3.31, 3.1.3.5, 3.1.3.6, 3.6.1.11, 3.6.1.5, 3.6.1.9 | Mmc1_0373 | -